One subsystem of Pseudomonas_aeruginosa_RSW1_SEED_model (liaochen1988/Source_code_for_Pseudomonas_Metabolomics_Paper), a genome-scale metabolic model of Pseudomonas aeruginosa: 7 reactions and 10 genes.
The model file names no subsystems; reactions are grouped by the subsystem or pathway that their identifiers have in BiGG, VMH, KEGG or MetaCyc, so a group may be only a fragment of its pathway.

- H2O + Taurochenodeoxycholate <=> Taurine + Chenodiol in the cytosol_0. chenodeoxycholoyltaurine amidohydrolase (EC 3.5.1.24, 3.5.1.74), encoded by fig|287.6644.peg.6531 or fig|287.6644.peg.4969 or fig|287.6644.peg.5865 or fig|287.6644.peg.6586.
- H2O + Taurocholate <=> Taurine + Cholate in the cytosol_0. Taurocholate amidohydrolase (EC 3.5.1.24), encoded by fig|287.6644.peg.4969 or fig|287.6644.peg.5865 or fig|287.6644.peg.6586 or fig|287.6644.peg.6531.
- H2O + Choloyl-CoA <=> CoA + 2 H+ + Cholate in the cytosol_0. choloyl-CoA hydrolase (EC 3.1.2.27), encoded by fig|287.6644.peg.5035.
- H2O + Glycocholate <=> Glycine + Cholate in the cytosol_0. Glycocholate amidohydrolase (EC 3.5.1.24), encoded by fig|287.6644.peg.4969 or fig|287.6644.peg.5865 or fig|287.6644.peg.6586 or fig|287.6644.peg.6531.
- H2O + Glycochenodeoxycholate <=> Glycine + Chenodiol in the cytosol_0. Glycochenodeoxycholate amidohydrolase (EC 3.5.1.24), encoded by fig|287.6644.peg.6531 or fig|287.6644.peg.5865 or fig|287.6644.peg.6586 or fig|287.6644.peg.4969.
- NAD + 3alpha,7alpha,12alpha,24-Tetrahydroxy-5beta-cholestanoyl-CoA <=> NADH + H+ + 3alpha,7alpha,12alpha-Trihydroxy-5beta-24-oxocholestanoyl-CoA in the cytosol_0. 3alpha 7alpha 12alpha 24 tetrahydroxy 5beta cholestanoyl CoA NAD oxidoreductase (EC 1.1.1.35), encoded by fig|287.6644.peg.6190 or fig|287.6644.peg.2979 or fig|287.6644.peg.3997 or fig|287.6644.peg.2134 or fig|287.6644.peg.4110.
- NAD + 3alpha,7alpha,24-Trihydroxy-5beta-cholestanoyl-CoA <=> NADH + H+ + 3alpha,7alpha-Dihydroxy-5beta-24-oxocholestanoyl-CoA in the cytosol_0. 3alpha 7alpha 24 trihydroxy 5beta cholestanoyl CoA NAD oxidoreductase (EC 1.1.1.35), encoded by fig|287.6644.peg.2134 or fig|287.6644.peg.4110 or fig|287.6644.peg.3997 or fig|287.6644.peg.2979 or fig|287.6644.peg.6190.

Subsystem: Primary bile acid biosynthesis